One subsystem of AGORA2 Helicobacter pylori XZ274, a genome-scale metabolic model of Helicobacter pylori XZ274, version 2.01: 13 reactions and 21 genes.
Reactions are grouped by the subsystem they have in other AGORA2 strains.

- 2 Acetyl-CoA ⇌ Acetoacetyl-CoA + Coenzyme A in the cytoplasm. Acetyl Coenzyme A C-Acetyltransferase (EC 2.3.1.9), encoded by MWE_RS03545 or WP_001006976.1 or MWE_RS03545. Rhea 21039; KEGG R00238; MetaNetX MNXR95194.
- 2-aminomuconate(2-) + Water + proton + Nicotinamide adenine dinucleotide phosphate - reduced → 2-oxoadipate(2-) + Nicotinamide adenine dinucleotide phosphate + Ammonium in the cytoplasm. 2-Aminomuconate Reductase (EC 1.5.1.-), encoded by WP_001169330.1. KEGG R01938; MetaNetX MNXR95807.
- chorismate + L-glutamine → anthranilate + L-glutamate + proton + Pyruvate in the cytoplasm. anthranilate synthase (EC 4.1.3.27), encoded by 1127122.3.1471_2.peg or 1127122.3.1472_1.peg or 1127122.3.1473_1.peg. MetaNetX MNXR32743.
- anthranilate + 5-Phospho-alpha-D-ribose 1-diphosphate → Diphosphate + N-(5-Phospho-D-ribosyl)anthranilate in the cytoplasm. anthranilate phosphoribosyltransferase (EC 2.4.2.18), encoded by 1127122.3.1470_5.peg. MetaNetX MNXR68365.
- N-(5-Phospho-D-ribosyl)anthranilate ⇌ 1-(2-Carboxyphenylamino)-1-deoxy-D-ribulose 5-phosphate in the cytoplasm. phosphoribosylanthranilate isomerase (EC 5.3.1.24), encoded by 1127122.3.1469_9_6.peg. MetaNetX MNXR4422.
- 1-(2-Carboxyphenylamino)-1-deoxy-D-ribulose 5-phosphate + proton → C-(3-Indolyl)-glycerol 3-phosphate + Carbon dioxide + Water in the cytoplasm. indole-3-glycerol-phosphate synthase (EC 4.1.1.48), encoded by 1127122.3.1469_9_6.peg. MetaNetX MNXR3091.
- C-(3-Indolyl)-glycerol 3-phosphate + L-serine → Glyceraldehyde 3-phosphate + Water + L-tryptophan in the cytoplasm. tryptophan synthase (indoleglycerol phosphate) (EC 4.2.1.20), encoded by 1127122.3.1467_10.peg or 1127122.3.1468_11.peg. MetaNetX MNXR7565.
- C-(3-Indolyl)-glycerol 3-phosphate ⇌ Glyceraldehyde 3-phosphate + Indole in the cytoplasm. (1S,2R)-1-C-(indol-3-yl)glycerol 3-phosphate (EC 4.2.1.20), encoded by (MWE_RS06525 and MWE_RS06530) or MWE_RS00965. MetaNetX MNXR9546.
- Indole + L-serine → Water + L-tryptophan in the cytoplasm. tryptophan synthase (indole) (EC 4.2.1.122, 4.2.1.20), encoded by (MWE_RS06525 and MWE_RS06530) or MWE_RS00965.
- chorismate + Ammonium → anthranilate + Water + proton + Pyruvate in the cytoplasm. anthranilate synthase 2 (EC 4.1.3.27), encoded by MWE_RS06550 and MWE_RS06545. MetaNetX MNXR81688.
- 5-(beta-Formylethyl)-4,6-dihydroxypicolinate + Water + Nicotinamide adenine dinucleotide phosphate ⇌ 5-(beta-Carboxyethyl)-4,6-dihydroxypicolinate + 2 proton + Nicotinamide adenine dinucleotide phosphate - reduced in the cytoplasm. 5-(2-Formylethyl)-4,6-dihydroxypicolinate: NADP+ Oxidoreductase, encoded by WP_000860872.1 or MWE_RS06060.
- 5-(beta-Formylethyl)-4,6-dihydroxypicolinate + Water + Nicotinamide adenine dinucleotide ⇌ 5-(beta-Carboxyethyl)-4,6-dihydroxypicolinate + 2 proton + Nicotinamide adenine dinucleotide - reduced in the cytoplasm. 5-(2-Formylethyl)-4,6-dihydroxypicolinate: NAD+ Oxidoreductase, encoded by WP_000860872.1 or MWE_RS06060.
- 2 3-hydroxyanthranilate + 4 O2 → Cinnavalininate + 2 Hydrogen peroxide + 4 proton + 2 superoxide in the cytoplasm. Catalase (EC 1.11.1.6), encoded by WP_000247308.1 or WP_000719525.1 or MWE_RS02425 or MWE_RS02470. KEGG R02670.

Subsystem: Tryptophan metabolism